One subsystem of m2GEM (ssbio/Alveolar-Macrophage), a genome-scale metabolic model of Homo sapiens: 1019 reactions (part 2 of 3).

434. Exchange of Alloxan
   alloxan [extracellular] <-> alloxan [boundary]

435. Exchange of Alpha-Cehc-Glucuronide
   alpha-CEHC-glucuronide [extracellular] <-> alpha-CEHC-glucuronide [boundary]

436. Exchange of 3'-Carboxy-Alpha-Chromanol
   3-carboxy-alpha-chromanol [extracellular] <-> 3-carboxy-alpha-chromanol [boundary]

437. Exchange of (5Z, 9E, 14Z)- (8Xi, 11R, 12S)-11, 12-Epoxy-8-Hydroxyicosa-5, 9, 14-Trienoate
   hepoxilin A3 [extracellular] <-> hepoxilin A3 [boundary]

438. Exchange of Succinyl Carnitine
   Succinyl Carnitine [extracellular] <-> Succinyl Carnitine [boundary]

439. Exchange of Suberyl Carnitine
   Suberyl Carnitine [extracellular] <-> Suberyl Carnitine [boundary]

440. Exchange of Docosenoic Acid (C22:1)
   cis-erucic acid [extracellular] <-> cis-erucic acid [boundary]

441. Exchange of Behenic Acid
   behenic acid [extracellular] <-> behenic acid [boundary]

442. Exchange of Hydroxy Proline
   trans-4-hydroxy-L-proline [extracellular] <-> trans-4-hydroxy-L-proline [boundary]

443. Exchange of Adenosylcobalamin
   cobamide-coenzyme [extracellular] <-> cobamide-coenzyme [boundary]

444. Exchange of Alanylalanine
   D-alanyl-D-alanine [extracellular] <-> D-alanyl-D-alanine [boundary]

445. Exchange of Carnosine
   carnosine [extracellular] <-> carnosine [boundary]

446. Exchange of Deoxycholic Acid
   3alpha,12alpha-dihydroxy-5beta-cholanate [extracellular] <-> 3alpha,12alpha-dihydroxy-5beta-cholanate [boundary]

447. Exchange of Glycylglycine
   Glycyl-Glycine [extracellular] <-> Glycyl-Glycine [boundary]

448. Exchange of Glycylsarcosine
   Glycylsarcosine [extracellular] <-> Glycylsarcosine [boundary]

449. Exchange of Leucylglycine
   Leucyl-Glycine [extracellular] <-> Leucyl-Glycine [boundary]

450. Exchange of Leucylleucine
   Leucylleucine [extracellular] <-> Leucylleucine [boundary]

451. Exchange of Taurodeoxycholic Acid
   taurodeoxycholate [extracellular] <-> taurodeoxycholate [boundary]

452. Exchange of FMN
   FMN [extracellular] <-> FMN [boundary]

453. Exchange of S-Adenosyl-L-Homocysteine
   SAH [extracellular] <-> SAH [boundary]

454. Exchange of 5-Hydroxyindoleacetate
   5-hydroxyindoleacetate [extracellular] <-> 5-hydroxyindoleacetate [boundary]

455. Exchange of L-Cystathionine
   L-cystathionine [extracellular] <-> L-cystathionine [boundary]

456. Exchange of Kynurenic Acid
   4-hydroxy-2-quinolinecarboxylic acid [extracellular] <-> 4-hydroxy-2-quinolinecarboxylic acid [boundary]

457. Exchange of L-Kynurenine
   kynurenine [extracellular] <-> kynurenine [boundary]

458. Exchange of Phosphoenolpyruvate
   PEP [extracellular] <-> PEP [boundary]

459. Exchange of Quinolinic Acid
   quinolinate [extracellular] <-> quinolinate [boundary]

460. Exchange
   3-hydroxy-L-kynurenine [extracellular] <-> 3-hydroxy-L-kynurenine [boundary]

461. Exchange of O-Acetylcarnitine
   O-acetylcarnitine [extracellular] <-> O-acetylcarnitine [boundary]

462. Exchange of O-Propanoylcarnitine
   O-propanoylcarnitine [extracellular] <-> O-propanoylcarnitine [boundary]

463. Exchange of 6Z,9Z-Octadecadienoylcarnitine
   (6Z,9Z)-octadecadienoylcarnitine [extracellular] <-> (6Z,9Z)-octadecadienoylcarnitine [boundary]

464. Exchange of L-Oleoylcarnitine
   octadecenoylcarnitine(5) [extracellular] <-> octadecenoylcarnitine(5) [boundary]

465. Exchange of O-Octadecanoyl-R-Carnitine
   stearoylcarnitine [extracellular] <-> stearoylcarnitine [boundary]

466. Exchange of L-Palmitoylcarnitine
   L-palmitoylcarnitine [extracellular] <-> L-palmitoylcarnitine [boundary]

467. Exchange of Palmitoleoyl-Carnitine
   palmitoleoyl-carnitine [extracellular] <-> palmitoleoyl-carnitine [boundary]

468. Exchange of 12-Hydroperoxyeicosa-5, 8, 10, 14-Tetraenoate
   12(S)-HPETE [extracellular] <-> 12(S)-HPETE [boundary]

469. Exchange of S-Adenosyl-L-Methionine
   SAM [extracellular] <-> SAM [boundary]

470. Exchange of N-Acetylmethionine
   N-acetylmethionine [extracellular] <-> N-acetylmethionine [boundary]

471. Transport of 5Beta-Cholestane-3Alpha, 7Alpha, 12Alpha, 24S, 25-Pentol, ABC Transport
   5beta-cholestane-3alpha,7alpha,12alpha,24s,25-pentol [extracellular] <-> 5beta-cholestane-3alpha,7alpha,12alpha,24s,25-pentol [boundary]

472. Exchange of 15-Hydroxy- (8Z, 11Z, 13E)-Eicosatrienoate
   15(S)-HETrE [extracellular] <-> 15(S)-HETrE [boundary]

473. Exchange of L-Pipecolic Acid
   L-pipecolate [extracellular] <-> L-pipecolate [boundary]

474. Exchange of 2-Linoleoylglycerophosphocholine
   2-Linoleoylglycerophosphocholine [extracellular] <-> 2-Linoleoylglycerophosphocholine [boundary]

475. Exchange of 2-Oleoylglycerophosphocholine
   2-Oleoylglycerophosphocholine [extracellular] <-> 2-Oleoylglycerophosphocholine [boundary]

476. Exchange of 2-Stearoylglycerophosphocholine
   2-Stearoylglycerophosphocholine [extracellular] <-> 2-Stearoylglycerophosphocholine [boundary]

477. Exchange of 1-Arachidonoyl-Glycero-3-Phosphocholine
   1-Arachidonoyl-Glycero-3-Phosphocholine [extracellular] <-> 1-Arachidonoyl-Glycero-3-Phosphocholine [boundary]

478. Exchange of 1-Docosahexaenoylglycerophosphocholine
   1-Docosahexaenoylglycerophosphocholine [extracellular] <-> 1-Docosahexaenoylglycerophosphocholine [boundary]

479. Exchange of 1-Eicosadienoylglycerophosphocholine (Delta 11, 14)
   1-Eicosadienoylglycerophosphocholine (Delta 11,14) [extracellular] <-> 1-Eicosadienoylglycerophosphocholine (Delta 11,14) [boundary]

480. Exchange of 1-Eicosatrienoylglycerophosphocholine (Delta 11, 14, 17)
   1-Eicosatrienoylglycerophosphocholine (Delta 11, 14, 17) [extracellular] <-> 1-Eicosatrienoylglycerophosphocholine (Delta 11, 14, 17) [boundary]

481. Exchange of 1-Heptadecanoylglycerophosphocholine
   1-Heptadecanoylglycerophosphocholine [extracellular] <-> 1-Heptadecanoylglycerophosphocholine [boundary]

482. Exchange of 1-Linoleoylglycerophosphocholine (Delta 9, 12)
   1-Linoleoylglycerophosphocholine (Delta 9,12) [extracellular] <-> 1-Linoleoylglycerophosphocholine (Delta 9,12) [boundary]

483. Exchange of 1-Myristoylglycerophosphocholine
   1-Myristoylglycerophosphocholine [extracellular] <-> 1-Myristoylglycerophosphocholine [boundary]

484. Exchange of 1-Pentadecanoylglycerophosphocholine, Sn1-Lpc (15:0)
   1-Pentadecanoylglycerophosphocholine, Sn1-Lpc (15:0) [extracellular] <-> 1-Pentadecanoylglycerophosphocholine, Sn1-Lpc (15:0) [boundary]

485. Exchange of 1-Octadeca-Trienoylglycerophosphocholine, Sn1-Lpc (18:3, Delta 9, 12, 15)
   1-Octadeca-Trienoylglycerophosphocholine, Sn1-Lpc (18:3, Delta 9, 12, 15) [extracellular] <-> 1-Octadeca-Trienoylglycerophosphocholine, Sn1-Lpc (18:3, Delta 9, 12, 15) [boundary]

486. Exchange of 1-Octadeca-Trienoylglycerophosphocholine, Sn1-Lpc (18:3, Delta 6, 9, 12)
   1-Octadeca-Trienoylglycerophosphocholine, Sn1-Lpc (18:3, Delta 6, 9, 12) [extracellular] <-> 1-Octadeca-Trienoylglycerophosphocholine, Sn1-Lpc (18:3, Delta 6, 9, 12) [boundary]

487. Exchange of 1-NoNADecanoylglycerophosphocholine, Sn1-Lpc (19:0)
   1-Nonadecanoylglycerophosphocholine, Sn1-Lpc (19:0) [extracellular] <-> 1-Nonadecanoylglycerophosphocholine, Sn1-Lpc (19:0) [boundary]

488. Exchange of 1-Eicosenoylglycerophosphocholine (Delta 11) , Sn1-Lpc (20:1)
   1-Eicosenoylglycerophosphocholine (Delta 11) ,Sn1-Lpc (20:1) [extracellular] <-> 1-Eicosenoylglycerophosphocholine (Delta 11) ,Sn1-Lpc (20:1) [boundary]

489. Exchange of 1-Dihomo-Linolenoylglycerophosphocholine (20:3, Delta 8, 11, 14), Lysopc A C20:3
   1-Dihomo-Linolenoylglycerophosphocholine (20:3, Delta 8, 11, 14), Lysopc A C20:3 [extracellular] <-> 1-Dihomo-Linolenoylglycerophosphocholine (20:3, Delta 8, 11, 14), Lysopc A C20:3 [boundary]

490. Exchange of 1-Eicosatetraenoylglycerophosphocholine (Delta 8, 11, 14, 17), Sn1-Lpc (20:4)
   1-Eicosatetraenoylglycerophosphocholine (Delta 8, 11, 14, 17), Sn1-Lpc (20:4) [extracellular] <-> 1-Eicosatetraenoylglycerophosphocholine (Delta 8, 11, 14, 17), Sn1-Lpc (20:4) [boundary]

491. Exchange of 1-Eicosapentenoylglycerophosphocholine (Delta 5, 8, 11, 14, 17), Sn1-Lpc (20:5)
   1-Eicosapentenoylglycerophosphocholine (Delta 5, 8, 11, 14, 17), Sn1-Lpc (20:5) [extracellular] <-> 1-Eicosapentenoylglycerophosphocholine (Delta 5, 8, 11, 14, 17), Sn1-Lpc (20:5) [boundary]

492. Exchange of 1-Docosatetraenoylglycerophosphocholine (Delta 7, 10, 13, 16), Sn1-Lpc (22:4)
   1-Docosatetraenoylglycerophosphocholine (Delta 7, 10, 13, 16), Sn1-Lpc (22:4) [extracellular] <-> 1-Docosatetraenoylglycerophosphocholine (Delta 7, 10, 13, 16), Sn1-Lpc (22:4) [boundary]

493. Exchange of 1-Docosapentenoylglycerophosphocholine (Delta 7, 10, 13, 16, 19), Sn1-Lpc (22:5)-W3
   1-Docosapentenoylglycerophosphocholine (Delta 7, 10, 13, 16, 19), Sn1-Lpc (22:5)-W3 [extracellular] <-> 1-Docosapentenoylglycerophosphocholine (Delta 7, 10, 13, 16, 19), Sn1-Lpc (22:5)-W3 [boundary]

494. Exchange of 1-Docosapentenoylglycerophosphocholine (Delta 4, 7, 10, 13, 16), Sn1-Lpc (22:5)-W6
   1-Docosapentenoylglycerophosphocholine (Delta 4, 7, 10, 13, 16), Sn1-Lpc (22:5)-W6 [extracellular] <-> 1-Docosapentenoylglycerophosphocholine (Delta 4, 7, 10, 13, 16), Sn1-Lpc (22:5)-W6 [boundary]

495. Exchange of 1-Docosahexenoylglycerophosphocholine (Delta 4, 7, 10, 13, 16, 19), Sn1-Lpc (22:6)
   1-Docosahexenoylglycerophosphocholine (Delta 4, 7, 10, 13, 16, 19), Sn1-Lpc (22:6) [extracellular] <-> 1-Docosahexenoylglycerophosphocholine (Delta 4, 7, 10, 13, 16, 19), Sn1-Lpc (22:6) [boundary]

496. Exchange of 1-Lignocericylglycerophosphocholine (24:0), Lysopc A C24
   1-Lignocericylglycerophosphocholine (24:0), Lysopc A C24 [extracellular] <-> 1-Lignocericylglycerophosphocholine (24:0), Lysopc A C24 [boundary]

497. Exchange of 1-Oleoylglycerophosphocholine (Delta 9)
   1-Oleoylglycerophosphocholine (Delta 9) [extracellular] <-> 1-Oleoylglycerophosphocholine (Delta 9) [boundary]

498. Exchange of 1-Palmitoylglycerophosphocholine
   1-Palmitoylglycerophosphocholine [extracellular] <-> 1-Palmitoylglycerophosphocholine [boundary]

499. Exchange of 1-Palmitoleoylglycerophosphocholine (Delta 9)
   1-Palmitoleoylglycerophosphocholine (Delta 9) [extracellular] <-> 1-Palmitoleoylglycerophosphocholine (Delta 9) [boundary]

500. Exchange of 1-Stearoylglycerophosphocholine
   1-Stearoylglycerophosphocholine [extracellular] <-> 1-Stearoylglycerophosphocholine [boundary]

501. Exchange of Erythro-5-Hydroxy-L-Lysinium
   L-hydroxylysine [extracellular] <-> L-hydroxylysine [boundary]

502. Exchange of 1-Didecanoylglycerophosphoethanolamine (C12:0 Pe)
   1-Didecanoylglycerophosphoethanolamine (C12:0 Pe) [extracellular] <-> 1-Didecanoylglycerophosphoethanolamine (C12:0 Pe) [boundary]

503. Exchange of 1-Tridecanoylglycerophosphoethanolamine (C13:0 Pe)
   1-Tridecanoylglycerophosphoethanolamine (C13:0 Pe) [extracellular] <-> 1-Tridecanoylglycerophosphoethanolamine (C13:0 Pe) [boundary]

504. Exchange of 1-Myristoylglycerophosphoethanolamine (C14:0 Pe)
   1-Myristoylglycerophosphoethanolamine (C14:0 Pe) [extracellular] <-> 1-Myristoylglycerophosphoethanolamine (C14:0 Pe) [boundary]

505. Exchange of 1-Pentadecanoylglycerophosphoethanolamine (C15:0 Pe)
   1-Pentadecanoylglycerophosphoethanolamine (C15:0 Pe) [extracellular] <-> 1-Pentadecanoylglycerophosphoethanolamine (C15:0 Pe) [boundary]

506. Exchange of 1-Hexadecenoylglycerophosphoethanolamine (C16:1 Pe, Delta 9)
   1-Hexadecenoylglycerophosphoethanolamine (C16:1 Pe, Delta 9) [extracellular] <-> 1-Hexadecenoylglycerophosphoethanolamine (C16:1 Pe, Delta 9) [boundary]

507. Exchange of 1-Heptadecanoylglycerophosphoethanolamine (C17:0 Pe)
   1-Heptadecanoylglycerophosphoethanolamine (C17:0 Pe) [extracellular] <-> 1-Heptadecanoylglycerophosphoethanolamine (C17:0 Pe) [boundary]

508. Exchange of 1-Eicosatrienoylglycerophosphoethanolamine (Delta 11, 14, 17), Lpe (20:3)
   1-Eicosatrienoylglycerophosphoethanolamine (Delta 11, 14, 17), Lpe (20:3) [extracellular] <-> 1-Eicosatrienoylglycerophosphoethanolamine (Delta 11, 14, 17), Lpe (20:3) [boundary]

509. Exchange of 1-Docosahexenoylglyceroethanolamine (Delta 4, 7, 10, 13, 16, 19), Lpe (22:6)
   1-Docosahexenoylglyceroethanolamine (Delta 4, 7, 10, 13, 16, 19), Lpe (22:6) [extracellular] <-> 1-Docosahexenoylglyceroethanolamine (Delta 4, 7, 10, 13, 16, 19), Lpe (22:6) [boundary]

510. Exchange of 2-Linoleoylglycerophosphoethanolamine
   2-Linoleoylglycerophosphoethanolamine [extracellular] <-> 2-Linoleoylglycerophosphoethanolamine [boundary]

511. Exchange of 1-Arachidonoyl-Sn-Glycero-3-Phosphoethanolamine
   1-Arachidonoyl-Sn-Glycero-3-Phosphoethanolamine [extracellular] <-> 1-Arachidonoyl-Sn-Glycero-3-Phosphoethanolamine [boundary]

512. Exchange of 1-Dihomo-Linolenoylglycerophosphoethanolamine (20:3, Delta 8, 11, 14)
   1-Dihomo-Linolenoylglycerophosphoethanolamine (20:3, Delta 8, 11, 14) [extracellular] <-> 1-Dihomo-Linolenoylglycerophosphoethanolamine (20:3, Delta 8, 11, 14) [boundary]

513. Exchange of 1-Linoleoylglycerophosphoethanolamine (Delta 9, 12)
   1-Linoleoylglycerophosphoethanolamine (Delta 9,12) [extracellular] <-> 1-Linoleoylglycerophosphoethanolamine (Delta 9,12) [boundary]

514. Exchange of 1-Oleoylglycerophosphoethanolamine (Delta 9)
   1-Oleoylglycerophosphoethanolamine (Delta 9) [extracellular] <-> 1-Oleoylglycerophosphoethanolamine (Delta 9) [boundary]

515. Exchange of 1-Palmitoylglycerophosphoethanolamine
   1-Palmitoylglycerophosphoethanolamine [extracellular] <-> 1-Palmitoylglycerophosphoethanolamine [boundary]

516. Exchange of 1-Stearoylglycerophosphoethanolamine
   1-Stearoylglycerophosphoethanolamine [extracellular] <-> 1-Stearoylglycerophosphoethanolamine [boundary]

517. Exchange of Sphingomyelin (D18:0/24:1)
   Sm (D18:0/24:1), Sphingomyelin [extracellular] <-> Sm (D18:0/24:1), Sphingomyelin [boundary]

518. Exchange of Sphingomyelin (D18:1/14:0)
   Sm (D18:1/14:0), Sphingomyelin [extracellular] <-> Sm (D18:1/14:0), Sphingomyelin [boundary]

519. Exchange of Sphingomyelin (D18:1/15:0)
   Sm (D18:1/15:0), Sphingomyelin [extracellular] <-> Sm (D18:1/15:0), Sphingomyelin [boundary]

520. Exchange of Sphingomyelin (D18:1/16:0)
   Sm (D18:1/16:0), Sphingomyelin [extracellular] <-> Sm (D18:1/16:0), Sphingomyelin [boundary]

521. Exchange of Sphingomyelin (D18:1/16:1)
   Sm (D18:1/16:1), Sphingomyelin [extracellular] <-> Sm (D18:1/16:1), Sphingomyelin [boundary]

522. Exchange of Sphingomyelin (D18:1/17:0)
   Sm (D18:1/17:0), Sphingomyelin [extracellular] <-> Sm (D18:1/17:0), Sphingomyelin [boundary]

523. Exchange of Sphingomyelin (D18:1/18:0)
   Sm (D18:1/18:0), Sphingomyelin [extracellular] <-> Sm (D18:1/18:0), Sphingomyelin [boundary]

524. Exchange of Sphingomyelin (D18:1/18:1)
   Sm (D18:1/18:1), Sphingomyelin [extracellular] <-> Sm (D18:1/18:1), Sphingomyelin [boundary]

525. Exchange of Sphingomyelin (D18:1/20:0)
   Sm (D18:1/20:0), Sphingomyelin [extracellular] <-> Sm (D18:1/20:0), Sphingomyelin [boundary]

526. Exchange of Sphingomyelin (D18:1/20:1)
   Sm (D18:1/20:1), Sphingomyelin [extracellular] <-> Sm (D18:1/20:1), Sphingomyelin [boundary]

527. Exchange of Sphingomyelin (D18:1/21:0)
   Sm (D18:1/21:0), Sphingomyelin [extracellular] <-> Sm (D18:1/21:0), Sphingomyelin [boundary]

528. Exchange of Sphingomyelin (D18:1/22:0)
   Sm (D18:1/22:0), Sphingomyelin [extracellular] <-> Sm (D18:1/22:0), Sphingomyelin [boundary]

529. Exchange of Sphingomyelin (D18:1/22:1)
   Sm (D18:1/22:1), Sphingomyelin [extracellular] <-> Sm (D18:1/22:1), Sphingomyelin [boundary]

530. Exchange of Sphingomyelin (D18:1/23:0)
   Sm (D18:1/23:0), Sphingomyelin [extracellular] <-> Sm (D18:1/23:0), Sphingomyelin [boundary]

531. Exchange of Sphingomyelin (D18:0/24:0)
   Sm (D18:0/24:0), Sphingomyelin [extracellular] <-> Sm (D18:0/24:0), Sphingomyelin [boundary]

532. Exchange of Sphingomyelin (D18:0/25:0)
   Sm (D18:0/25:0), Sphingomyelin [extracellular] <-> Sm (D18:0/25:0), Sphingomyelin [boundary]

533. Exchange of Thromboxane B2
   thromboxane B2 [extracellular] <-> thromboxane B2 [boundary]

534. Exchange of W-Hydroxyl Arachidonic Acid
   10-HETE [extracellular] <-> 10-HETE [boundary]

535. Exchange of 1-Vaccenoyl-Cholesterol, Cholesterol-Ester (18:1, Delta 11)
   1-Vaccenoyl-Cholesterol, Cholesterol-Ester (18:1, Delta 11) [extracellular] <-> 1-Vaccenoyl-Cholesterol, Cholesterol-Ester (18:1, Delta 11) [boundary]

536. Exchange of 1-Linoleoyl-Cholesterol, Cholesterol-Ester (18:2, Delta 9, 12)
   1-Linoleoyl-Cholesterol, Cholesterol-Ester (18:2, Delta 9, 12) [extracellular] <-> 1-Linoleoyl-Cholesterol, Cholesterol-Ester (18:2, Delta 9, 12) [boundary]

537. Exchange of 1-Gamma-Linolenoyl-Cholesterol, Cholesterol-Ester (18:3, Delta 6, 9, 12)
   1-Gamma-Linolenoyl-Cholesterol, Cholesterol-Ester (18:3, Delta 6, 9, 12) [extracellular] <-> 1-Gamma-Linolenoyl-Cholesterol, Cholesterol-Ester (18:3, Delta 6, 9, 12) [boundary]

538. Exchange of Cholesteryl Arachidonate, Cholesterol-Ester (20:4, Delta 5, 8, 11, 14)
   Cholesteryl Arachidonate, Cholesterol-Ester (20:4, Delta 5,8,11,14) [extracellular] <-> Cholesteryl Arachidonate, Cholesterol-Ester (20:4, Delta 5,8,11,14) [boundary]

539. Exchange of 1-Timnodnoyl-Cholesterol, Cholesterol-Ester (20:5, Delta 5, 8, 11, 14, 17)
   1-Timnodnoyl-Cholesterol, Cholesterol-Ester (20:5, Delta 5,8,11,14,17) [extracellular] <-> 1-Timnodnoyl-Cholesterol, Cholesterol-Ester (20:5, Delta 5,8,11,14,17) [boundary]

540. Exchange of Cholesteryl Docosahexanoate, Cholesterol-Ester (22:6, Delta 4, 7, 10, 13, 16, 19)
   Cholesteryl Docosahexanoate, Cholesterol-Ester (22:6, Delta 4,7,10,13,16,19) [extracellular] <-> Cholesteryl Docosahexanoate, Cholesterol-Ester (22:6, Delta 4,7,10,13,16,19) [boundary]

541. Exchange of 5-Amino-4-Oxopentanoate
   5-aminolevulinate [extracellular] <-> 5-aminolevulinate [boundary]

542. Exchange of 11-Cis-Eicosenoate
   cis-gondoic acid [extracellular] <-> cis-gondoic acid [boundary]

543. Exchange of Laurate
   lauric acid [extracellular] <-> lauric acid [boundary]

544. Exchange of Tetradecenoate (N-C14:1)
   (9E)-tetradecenoic acid [extracellular] <-> (9E)-tetradecenoic acid [boundary]

545. Exchange of Hippurate (Benzoylglycinate)
   hippurate [extracellular] <-> hippurate [boundary]

546. P-Cresol Exchange
   P-Cresol [extracellular] <-> P-Cresol [boundary]

547. Exchange of Retinal
   retinal [extracellular] <-> retinal [boundary]

548. Exchange of Maltotetraose
   maltotetraose [extracellular] <-> maltotetraose [boundary]

549. Exchange of L-Prolinylglycine
   L-Prolinylglycine [extracellular] <-> L-Prolinylglycine [boundary]

550. Exchange of AlaArgCys
   Alanyl-Arginyl-Cysteine [extracellular] <-> Alanyl-Arginyl-Cysteine [boundary]

551. Exchange of AlaArgGly
   Alanyl-Arginyl-Glycine [extracellular] <-> Alanyl-Arginyl-Glycine [boundary]

552. Exchange of AlaAsnLeu
   Alanyl-Asparaginyl-Leucine [extracellular] <-> Alanyl-Asparaginyl-Leucine [boundary]

553. Exchange of AlaGlyLys
   Alanyl-Glycyl-Lysine [extracellular] <-> Alanyl-Glycyl-Lysine [boundary]

554. Exchange of AlaHisAla
   Alanyl-Histidyl-Alanine [extracellular] <-> Alanyl-Histidyl-Alanine [boundary]

555. Exchange of AlaLysThr
   Alanyl-Lysine-Threonine [extracellular] <-> Alanyl-Lysine-Threonine [boundary]

556. Exchange of ArgAlaAla
   Arginyl-Alanyl-Alanine [extracellular] <-> Arginyl-Alanyl-Alanine [boundary]

557. Exchange of ArgAlaPhe
   Arginyl-Alanine-Phenylalanine [extracellular] <-> Arginyl-Alanine-Phenylalanine [boundary]

558. Exchange of ArgAlaThr
   Arginyl-Alanyl-Threonine [extracellular] <-> Arginyl-Alanyl-Threonine [boundary]

559. Exchange of ArgArg
   Arginyl-Arginine [extracellular] <-> Arginyl-Arginine [boundary]

560. Exchange of ArgArgLys
   Arginyl-Arginyl-Lysine [extracellular] <-> Arginyl-Arginyl-Lysine [boundary]

561. Exchange of ArgArgMet
   Arginyl-Arginyl-Metheonine [extracellular] <-> Arginyl-Arginyl-Metheonine [boundary]

562. Exchange of ArgCysGly
   Arginyl-Cystinyl-Glycine [extracellular] <-> Arginyl-Cystinyl-Glycine [boundary]

563. Exchange of ArgCysSer
   Arginyl-Cystinyl-Serine [extracellular] <-> Arginyl-Cystinyl-Serine [boundary]

564. Exchange of ArgGluGlu
   Arginyl-Glutamyl-Glutamate [extracellular] <-> Arginyl-Glutamyl-Glutamate [boundary]

565. Exchange of ArgGluPro
   Arginyl-Glutamyl-Proline [extracellular] <-> Arginyl-Glutamyl-Proline [boundary]

566. Exchange of ArgGlyGly
   Arginyl-Glycyl-Glycine [extracellular] <-> Arginyl-Glycyl-Glycine [boundary]

567. Exchange of ArgHisThr
   Arginyl-Histidyl-Threonine [extracellular] <-> Arginyl-Histidyl-Threonine [boundary]

568. Exchange of ArgLeuPhe
   Arginyl-Leucyl-Phenylalanine [extracellular] <-> Arginyl-Leucyl-Phenylalanine [boundary]

569. Exchange of ArgLysAsp
   Arginyl-Lysyl-Aspartate [extracellular] <-> Arginyl-Lysyl-Aspartate [boundary]

570. Exchange of ArgPheArg
   Arginyl-Phenylalanine-Arginine [extracellular] <-> Arginyl-Phenylalanine-Arginine [boundary]

571. Exchange of ArgProMet
   Arginyl-Prolyl-Methionine [extracellular] <-> Arginyl-Prolyl-Methionine [boundary]

572. Exchange of ArgProThr
   Arginyl-Prolyl-Threonine [extracellular] <-> Arginyl-Prolyl-Threonine [boundary]

573. Exchange of ArgSerSer
   Arginyl-Seryl-Serine [extracellular] <-> Arginyl-Seryl-Serine [boundary]

574. Exchange of ArgTyrVal
   Arginyl-Tyrosyl-Valine [extracellular] <-> Arginyl-Tyrosyl-Valine [boundary]

575. Exchange of ArgValCys
   Arginyl-Valyl-Cysteine [extracellular] <-> Arginyl-Valyl-Cysteine [boundary]

576. Exchange of ArgValTrp
   Arginyl-Valyl-Tryptophan [extracellular] <-> Arginyl-Valyl-Tryptophan [boundary]

577. Exchange of AsnAsnArg
   Asparaginyl-Asparaginyl-Arginine [extracellular] <-> Asparaginyl-Asparaginyl-Arginine [boundary]

578. Exchange of AsnCysCys
   Asparaginyl-Cysteinyl-Cysteine [extracellular] <-> Asparaginyl-Cysteinyl-Cysteine [boundary]

579. Exchange of AsnMetPro
   Asparaginyl-Methionyl-Proline [extracellular] <-> Asparaginyl-Methionyl-Proline [boundary]

580. Exchange of AsnPheAsp
   Asparaginyl-Phenylalanyl-Aspartate [extracellular] <-> Asparaginyl-Phenylalanyl-Aspartate [boundary]

581. Exchange of AsnPheCys
   Asparaginyl-Phenylalanyl-Cysteine [extracellular] <-> Asparaginyl-Phenylalanyl-Cysteine [boundary]

582. Exchange of AsnTyrGly
   Asparaginyl-Tyrosyl-Glycine [extracellular] <-> Asparaginyl-Tyrosyl-Glycine [boundary]

583. Exchange of AsnTyrPhe
   Asparaginyl-Tyrosyl-Phenylalanine [extracellular] <-> Asparaginyl-Tyrosyl-Phenylalanine [boundary]

584. Exchange of AsnTyrThr
   Asparaginyl-Tyrosyl-Threonine [extracellular] <-> Asparaginyl-Tyrosyl-Threonine [boundary]

585. Exchange of AspAlaArg
   Asparaginyl-Alanyl-Arginine [extracellular] <-> Asparaginyl-Alanyl-Arginine [boundary]

586. Exchange of AspAsnGlu
   Aspartyl-Asparaginyl-Glutamate [extracellular] <-> Aspartyl-Asparaginyl-Glutamate [boundary]

587. Exchange of AspGlu
   Aspartyl-Glutamate [extracellular] <-> Aspartyl-Glutamate [boundary]

588. Exchange of AspGluPro
   Aspartyl-Glutamyl-Proline [extracellular] <-> Aspartyl-Glutamyl-Proline [boundary]

589. Exchange of AspGluTrp
   Aspartyl-Glutamyl-Tryptophan [extracellular] <-> Aspartyl-Glutamyl-Tryptophan [boundary]

590. Exchange of AspHisCys
   Aspartyl-Histidyl-Cysteine [extracellular] <-> Aspartyl-Histidyl-Cysteine [boundary]

591. Exchange of AspHisPro
   Aspartyl-Histidyl-Proline [extracellular] <-> Aspartyl-Histidyl-Proline [boundary]

592. Exchange of AspLysGlu
   Aspartyl-Lysyl-Glutamate [extracellular] <-> Aspartyl-Lysyl-Glutamate [boundary]

593. Exchange of AspLysHis
   Aspartyl-Lysyl-Histidine [extracellular] <-> Aspartyl-Lysyl-Histidine [boundary]

594. Exchange of AspMetAsp
   Aspartyl-Methionyl-Aspartate [extracellular] <-> Aspartyl-Methionyl-Aspartate [boundary]

595. Exchange of AspProLys
   Aspartyl-Prolyl-Lysine [extracellular] <-> Aspartyl-Prolyl-Lysine [boundary]

596. Exchange of AspValAsn
   Aspartyl-Valyl-Asparagine [extracellular] <-> Aspartyl-Valyl-Asparagine [boundary]

597. Exchange of CysAsnMet
   Cystyl-Asparaginyl-Methionine [extracellular] <-> Cystyl-Asparaginyl-Methionine [boundary]

598. Exchange of CysAspPhe
   Cystyl-Aspartyl-Phenylalanine [extracellular] <-> Cystyl-Aspartyl-Phenylalanine [boundary]

599. Exchange of CysCys
   Cystyl-Cysteine [extracellular] <-> Cystyl-Cysteine [boundary]

600. Exchange of CysGlnMet
   Cystyl-Glutaminyl-Methionine [extracellular] <-> Cystyl-Glutaminyl-Methionine [boundary]

601. Exchange of CysGluHis
   Cystyl-Glutamyl-Histidine [extracellular] <-> Cystyl-Glutamyl-Histidine [boundary]

602. Exchange of CysGluTrp
   Cystyl-Glutamyl-Tryptophan [extracellular] <-> Cystyl-Glutamyl-Tryptophan [boundary]

603. Exchange of CysLeuThr
   Cystyl-Leucyl-Threonine [extracellular] <-> Cystyl-Leucyl-Threonine [boundary]

604. Exchange of CysSerMet
   Cystyl-Seryl-Methionine [extracellular] <-> Cystyl-Seryl-Methionine [boundary]

605. Exchange of CysTyrAsn
   Cystyl-Tyrosyl-Asparagine [extracellular] <-> Cystyl-Tyrosyl-Asparagine [boundary]

606. Exchange of GlnAsnGln
   Glutaminyl-Asparaginyl-Glutamine [extracellular] <-> Glutaminyl-Asparaginyl-Glutamine [boundary]

607. Exchange of GlnHisHis
   Glutaminyl-Histidyl-Histidine [extracellular] <-> Glutaminyl-Histidyl-Histidine [boundary]

608. Exchange of GlnHisLys
   Glutaminyl-Histidyl-Lysine [extracellular] <-> Glutaminyl-Histidyl-Lysine [boundary]

609. Exchange of GlnLysLys
   Glutaminyl-Lysyl-Lysine [extracellular] <-> Glutaminyl-Lysyl-Lysine [boundary]

610. Exchange of GlnLysTrp
   Glutaminyl-Lysyl-Tryptophan [extracellular] <-> Glutaminyl-Lysyl-Tryptophan [boundary]

611. Exchange of GlnProGlu
   Glutaminyl-Prolyl-Glutamate [extracellular] <-> Glutaminyl-Prolyl-Glutamate [boundary]

612. Exchange of GlnTrpGlu
   Glutaminyl-Tryptophanyl-Glutamate [extracellular] <-> Glutaminyl-Tryptophanyl-Glutamate [boundary]

613. Exchange of GlnTyrLeu
   Glutaminyl-Tyrosyl-Leucine [extracellular] <-> Glutaminyl-Tyrosyl-Leucine [boundary]

614. Exchange of GluArgLeu
   Glutaminyl-Arginyl-Leucine [extracellular] <-> Glutaminyl-Arginyl-Leucine [boundary]

615. Exchange of GluAsnLeu
   Glutaminyl-Asparaginyl-Leucine [extracellular] <-> Glutaminyl-Asparaginyl-Leucine [boundary]

616. Exchange of GluGlu
   Glutamyl-Glutamate [extracellular] <-> Glutamyl-Glutamate [boundary]

617. Exchange of GluIleLys
   Glutamyl-Isoleucyl-Lysine [extracellular] <-> Glutamyl-Isoleucyl-Lysine [boundary]

618. Exchange of GluLeu
   Glutamyl-Leucine [extracellular] <-> Glutamyl-Leucine [boundary]

619. Exchange of GluMet
   Glutamyl-Methionine [extracellular] <-> Glutamyl-Methionine [boundary]

620. Exchange of GluMetHis
   Glutamyl-Methioninyl-Histidine [extracellular] <-> Glutamyl-Methioninyl-Histidine [boundary]

621. Exchange of GluThr
   Glutamyl-Threonine [extracellular] <-> Glutamyl-Threonine [boundary]

622. Exchange of GluThrLys
   Glutamyl-Threonyl-Lysine [extracellular] <-> Glutamyl-Threonyl-Lysine [boundary]

623. Exchange of GluTrpAla
   Glutamyl-Tryptophanyl-Alanine [extracellular] <-> Glutamyl-Tryptophanyl-Alanine [boundary]

624. Exchange of GlyHisAsn
   Glycyl-Histidyl-Asparagine [extracellular] <-> Glycyl-Histidyl-Asparagine [boundary]

625. Exchange of GlyHisLys
   Glycyl-Histidyl-Lysine [extracellular] <-> Glycyl-Histidyl-Lysine [boundary]

626. Exchange of GlyLysCys
   Glycyl-Lysyl-Cysteine [extracellular] <-> Glycyl-Lysyl-Cysteine [boundary]

627. Exchange of GlyLysPhe
   Glycyl-Lysyl-Phenylalanine [extracellular] <-> Glycyl-Lysyl-Phenylalanine [boundary]

628. Exchange of GlyTyrLys
   Glycyl-Tyrosyl-Lysine [extracellular] <-> Glycyl-Tyrosyl-Lysine [boundary]

629. Exchange of GlyValHis
   Glycyl-Valyl-Histidine [extracellular] <-> Glycyl-Valyl-Histidine [boundary]

630. Exchange of HisArgCys
   Histidyl-Arginyl-Cysteine [extracellular] <-> Histidyl-Arginyl-Cysteine [boundary]

631. Exchange of HisArgSer
   Histidyl-Arginyl-Serine [extracellular] <-> Histidyl-Arginyl-Serine [boundary]

632. Exchange of HisAsp
   Histidyl-Aspartate [extracellular] <-> Histidyl-Aspartate [boundary]

633. Exchange of HisCysCys
   Histidyl-Cystyl-Cysteine [extracellular] <-> Histidyl-Cystyl-Cysteine [boundary]

634. Exchange of HisGlnAla
   Histidyl-Glutaminyl-Alanine [extracellular] <-> Histidyl-Glutaminyl-Alanine [boundary]

635. Exchange of HisGlu
   Histidyl-Glutamate [extracellular] <-> Histidyl-Glutamate [boundary]

636. Exchange of HisGluGln
   Histidyl-Glutamyl-Glutamine [extracellular] <-> Histidyl-Glutamyl-Glutamine [boundary]

637. Exchange of HisGlyLys
   Histidyl-Lysyl-Lysine [extracellular] <-> Histidyl-Lysyl-Lysine [boundary]

638. Exchange of HisHisLys
   Histidyl-Histidyl-Lysine [extracellular] <-> Histidyl-Histidyl-Lysine [boundary]

639. Exchange of HisLysAla
   Histidyl-Lysyl-Alanine [extracellular] <-> Histidyl-Lysyl-Alanine [boundary]

640. Exchange of HisLysGlu
   Histidyl-Lysyl-Glutamate [extracellular] <-> Histidyl-Lysyl-Glutamate [boundary]

641. Exchange of HisLysIle
   Histidyl-Lysyl-Isoleucine [extracellular] <-> Histidyl-Lysyl-Isoleucine [boundary]

642. Exchange of HisLysThr
   Histidyl-Lysyl-Threonine [extracellular] <-> Histidyl-Lysyl-Threonine [boundary]

643. Exchange of HisLysVal
   Histidyl-Lysyl-Valine [extracellular] <-> Histidyl-Lysyl-Valine [boundary]

644. Exchange of HisMet
   Histidyl-Methionine [extracellular] <-> Histidyl-Methionine [boundary]

645. Exchange of HisMetGln
   Histidyl-Methionyl-Glutamine [extracellular] <-> Histidyl-Methionyl-Glutamine [boundary]

646. Exchange of HisPheArg
   Histidyl-Phenylalanyl-Arginine [extracellular] <-> Histidyl-Phenylalanyl-Arginine [boundary]

647. Exchange of HisProLys
   Histidyl-Prolyl-Lysine [extracellular] <-> Histidyl-Prolyl-Lysine [boundary]

648. Exchange of HisTrpHis
   Histidyl-Tryptophanyl-Histidine [extracellular] <-> Histidyl-Tryptophanyl-Histidine [boundary]

649. Exchange of IleArgIle
   Isoleucyl-Arginyl-Isoleucine [extracellular] <-> Isoleucyl-Arginyl-Isoleucine [boundary]

650. Exchange of IleAsnHis
   Isoleucyl-Asparaginyl-Histidine [extracellular] <-> Isoleucyl-Asparaginyl-Histidine [boundary]

651. Exchange of IleAsp
   Isolecyl-Aspartate [extracellular] <-> Isolecyl-Aspartate [boundary]

652. Exchange of IleGlnGlu
   Isolecyl-Glutaminyl-Glutamate [extracellular] <-> Isolecyl-Glutaminyl-Glutamate [boundary]

653. Exchange of IleGlyArg
   Isolecyl-Glycyl-Arginine [extracellular] <-> Isolecyl-Glycyl-Arginine [boundary]

654. Exchange of IleProLys
   Isolecyl-Prolyl-Lysine [extracellular] <-> Isolecyl-Prolyl-Lysine [boundary]

655. Exchange of IleSerArg
   Isolecyl-Seryl-Arginine [extracellular] <-> Isolecyl-Seryl-Arginine [boundary]

656. Exchange of IleTrpTyr
   Isolecyl-Tryptophanyl-Tyrosine [extracellular] <-> Isolecyl-Tryptophanyl-Tyrosine [boundary]

657. Exchange of LeuAlaArg
   Leucyl-Alanyl-Arginine [extracellular] <-> Leucyl-Alanyl-Arginine [boundary]

658. Exchange of LeuAsnAsp
   Leucyl-Asparaginyl-Aspartate [extracellular] <-> Leucyl-Asparaginyl-Aspartate [boundary]

659. Exchange of LeuAspLys
   Leucyl-Aspartyl-Lysine [extracellular] <-> Leucyl-Aspartyl-Lysine [boundary]

660. Exchange of LeuLeuTrp
   Leucyl-Leucyl-Tryptophan [extracellular] <-> Leucyl-Leucyl-Tryptophan [boundary]

661. Exchange of LeuPro
   Leucyl-Proline [extracellular] <-> Leucyl-Proline [boundary]

662. Exchange of LeuProArg
   Leucyl-Prolyl-Arginine [extracellular] <-> Leucyl-Prolyl-Arginine [boundary]

663. Exchange of LeuSerTrp
   Leucyl-Seryl-Tryptophan [extracellular] <-> Leucyl-Seryl-Tryptophan [boundary]

664. Exchange of LeuTrp
   Leucyl-Tryptophan [extracellular] <-> Leucyl-Tryptophan [boundary]

665. Exchange of LeuTrpArg
   Leucyl-Tryptophanyl-Arginine [extracellular] <-> Leucyl-Tryptophanyl-Arginine [boundary]

666. Exchange of LeuTyrTyr
   Leucyl-Tyrosyl-Tyrosine [extracellular] <-> Leucyl-Tyrosyl-Tyrosine [boundary]

667. Exchange of LeuVal
   Leucyl-Valine [extracellular] <-> Leucyl-Valine [boundary]

668. Exchange of LysArgLeu
   Lysyl-Arginyl-Leucine [extracellular] <-> Lysyl-Arginyl-Leucine [boundary]

669. Exchange of LysCysHis
   Lysyl-Cysteinyl-Histidine [extracellular] <-> Lysyl-Cysteinyl-Histidine [boundary]

670. Exchange of LysGlnPhe
   Lysyl-Glutaminyl-Phenylalanine [extracellular] <-> Lysyl-Glutaminyl-Phenylalanine [boundary]

671. Exchange of LysGluGlu
   Lysyl-Glutamyl-Glutamate [extracellular] <-> Lysyl-Glutamyl-Glutamate [boundary]

672. Exchange of LysLysLys
   Lysyl-Lysyl-Lysine [extracellular] <-> Lysyl-Lysyl-Lysine [boundary]

673. Exchange of LysPheIle
   Lysyl-Phenylalanyl-Isoleucine [extracellular] <-> Lysyl-Phenylalanyl-Isoleucine [boundary]

674. Exchange of LysTrpArg
   Lysyl-Tryptophanyl-Arginine [extracellular] <-> Lysyl-Tryptophanyl-Arginine [boundary]

675. Exchange of LysTyrIle
   Lysyl-Tyrosyl-Isoleucine [extracellular] <-> Lysyl-Tyrosyl-Isoleucine [boundary]

676. Exchange of LysValPhe
   Lysyl-Valyl-Phenylalanine [extracellular] <-> Lysyl-Valyl-Phenylalanine [boundary]

677. Exchange of LysValTrp
   Lysyl-Valyl-Tryptophan [extracellular] <-> Lysyl-Valyl-Tryptophan [boundary]

678. Exchange of MetArgLeu
   Methionyl-Arginyl-Leucine [extracellular] <-> Methionyl-Arginyl-Leucine [boundary]

679. Exchange of MetAsnTyr
   Methionyl-Asparaginyl-Tyrosine [extracellular] <-> Methionyl-Asparaginyl-Tyrosine [boundary]

680. Exchange of MetGlnTyr
   Methionyl-Glutaminyl-Tyrosine [extracellular] <-> Methionyl-Glutaminyl-Tyrosine [boundary]

681. Exchange of MetGlyArg
   Methionyl-Glycyl-Arginine [extracellular] <-> Methionyl-Glycyl-Arginine [boundary]

682. Exchange of MetHisLys
   Methionyl-Histidyl-Lysine [extracellular] <-> Methionyl-Histidyl-Lysine [boundary]

683. Exchange of MetMetIle
   Methionyl-Methionyl-Isoleucine [extracellular] <-> Methionyl-Methionyl-Isoleucine [boundary]

684. Exchange of MetPheArg
   Methionyl-Phenylalanyl-Arginine [extracellular] <-> Methionyl-Phenylalanyl-Arginine [boundary]

685. Exchange of MetTrpPhe
   Methionyl-Tryptophanyl-Phenylalanine [extracellular] <-> Methionyl-Tryptophanyl-Phenylalanine [boundary]

686. Exchange of PheAsnMet
   Phenylalanyl-Asparaginyl-Methionine [extracellular] <-> Phenylalanyl-Asparaginyl-Methionine [boundary]

687. Exchange of PheAsp
   Phenylalanyl-Aspartate [extracellular] <-> Phenylalanyl-Aspartate [boundary]

688. Exchange of PheGlnPhe
   Phenylalanyl-Glutaminyl-Phenylalanine [extracellular] <-> Phenylalanyl-Glutaminyl-Phenylalanine [boundary]

689. Exchange of PheLeu
   Phenylalanyl-Leucine [extracellular] <-> Phenylalanyl-Leucine [boundary]

690. Exchange of PheLeuAsp
   Phenylalanyl-Leucyl-Aspartate [extracellular] <-> Phenylalanyl-Leucyl-Aspartate [boundary]

691. Exchange of PheLeuHis
   Phenylalanyl-Leucyl-Histidine [extracellular] <-> Phenylalanyl-Leucyl-Histidine [boundary]

692. Exchange of PheLysAla
   Phenylalanyl-Lysyl-Alanine [extracellular] <-> Phenylalanyl-Lysyl-Alanine [boundary]

693. Exchange of PheLysPro
   Phenylalanyl-Lysyl-Proline [extracellular] <-> Phenylalanyl-Lysyl-Proline [boundary]

694. Exchange of PhePhe
   Phenylalanyl-Phenylalanine [extracellular] <-> Phenylalanyl-Phenylalanine [boundary]

695. Exchange of PhePheAsn
   Phenylalanyl-Phenylalaninyl-Asparagine [extracellular] <-> Phenylalanyl-Phenylalaninyl-Asparagine [boundary]

696. Exchange of PhePheThr
   Phenylalanyl-Phenylalaninyl-Threonine [extracellular] <-> Phenylalanyl-Phenylalaninyl-Threonine [boundary]

697. Exchange of PheProArg
   Phenylalanyl-Prolyl-Arginine [extracellular] <-> Phenylalanyl-Prolyl-Arginine [boundary]

698. Exchange of PheSerTrp
   Phenylalanyl-Seryl-Tryptophan [extracellular] <-> Phenylalanyl-Seryl-Tryptophan [boundary]

699. Exchange of PheThrLys
   Phenylalanyl-Threonyl-Lysine [extracellular] <-> Phenylalanyl-Threonyl-Lysine [boundary]

700. Exchange of PheTrpLeu
   Phenylalanyl-Tryptophanyl-Leucine [extracellular] <-> Phenylalanyl-Tryptophanyl-Leucine [boundary]

701. Exchange of PheTyr
   Phenylalanyl-Tyrosine [extracellular] <-> Phenylalanyl-Tyrosine [boundary]

702. Exchange of PheTyrGln
   Phenylalanyl-Tyrosinyl-Glutamine [extracellular] <-> Phenylalanyl-Tyrosinyl-Glutamine [boundary]

703. Exchange of PheTyrLys
   Phenylalanyl-Tyrosinyl-Lysine [extracellular] <-> Phenylalanyl-Tyrosinyl-Lysine [boundary]

704. Exchange of ProArgAsp
   Prolyl-Arginyl-Aspartate [extracellular] <-> Prolyl-Arginyl-Aspartate [boundary]

705. Exchange of ProArgCys
   Prolyl-Arginyl-Cysteine [extracellular] <-> Prolyl-Arginyl-Cysteine [boundary]

706. Exchange of ProAsnCys
   Prolyl-Asparaginyl-Cysteine [extracellular] <-> Prolyl-Asparaginyl-Cysteine [boundary]

707. Exchange of ProCys
   Prolyl-Cysteine [extracellular] <-> Prolyl-Cysteine [boundary]

708. Exchange of ProGlnPro
   Prolyl-Glutaminyl-Proline [extracellular] <-> Prolyl-Glutaminyl-Proline [boundary]

709. Exchange of ProGluLys
   Prolyl-Glutamatsyl-Lysine [extracellular] <-> Prolyl-Glutamatsyl-Lysine [boundary]

710. Exchange of ProHis
   Prolyl-Histidine [extracellular] <-> Prolyl-Histidine [boundary]

711. Exchange of ProHisTyr
   Prolyl-Histidyl-Tyrosine [extracellular] <-> Prolyl-Histidyl-Tyrosine [boundary]

712. Exchange of ProLeuArg
   Prolyl-Leucyl-Arginine [extracellular] <-> Prolyl-Leucyl-Arginine [boundary]

713. Exchange of ProLysPro
   Prolyl-Lysyl-Proline [extracellular] <-> Prolyl-Lysyl-Proline [boundary]

714. Exchange of ProPhe
   Prolyl-Phenylalanine [extracellular] <-> Prolyl-Phenylalanine [boundary]

715. Exchange of ProProArg
   Prolyl-Prolyl-Arginine [extracellular] <-> Prolyl-Prolyl-Arginine [boundary]

716. Exchange of ProProPro
   Prolyl-Prolyl-Proline [extracellular] <-> Prolyl-Prolyl-Proline [boundary]

717. Exchange of ProTrpLys
   Prolyl-Tryptophanyl-Lysine [extracellular] <-> Prolyl-Tryptophanyl-Lysine [boundary]

Subsystem: Exchange/demand reactions